Purine metabolism in Coprococcus eutactus 1 (metagenomic species pangenome msp_0179)
Subsystem of Gut microbiome atlas model msp_0179, a genome-scale metabolic model of Coprococcus eutactus 1 (metagenomic species pangenome msp_0179). It holds 78 reactions.
The model file names no subsystems; reactions are grouped by the subsystem or pathway that their identifiers have in BiGG, VMH, KEGG or MetaCyc, so a group may be only a fragment of its pathway.

reaction | equation | compartment | EC | gene rule | PMID
rxn00062: ATP phosphohydrolase (protein-secreting) | H2O + ATP -> ADP + Phosphate + H+ | cytosol | 3.6.1.3, 3.6.1.5, 3.6.1.8, 3.6.1.15, 3.6.3.1, 3.6.3.2, 3.6.3.3, 3.6.3.4, 3.6.3.5, 3.6.3.6, 3.6.3.7, 3.6.3.8, 3.6.3.9, 3.6.3.10, 3.6.3.11, 3.6.3.12, 3.6.3.14, 3.6.3.15, 3.6.3.16, 3.6.3.17, 3.6.3.18, 3.6.3.19, 3.6.3.20, 3.6.3.21, 3.6.3.22, 3.6.3.23, 3.6.3.24, 3.6.3.25, 3.6.3.26, 3.6.3.27, 3.6.3.28, 3.6.3.29, 3.6.3.30, 3.6.3.31, 3.6.3.32, 3.6.3.33, 3.6.3.34, 3.6.3.35, 3.6.3.36, 3.6.3.37, 3.6.3.38, 3.6.3.39, 3.6.3.40, 3.6.3.41, 3.6.3.42, 3.6.3.43, 3.6.3.44, 3.6.3.46, 3.6.3.47, 3.6.3.48, 3.6.3.49, 3.6.3.50, 3.6.3.51, 3.6.3.52, 3.6.3.53, 3.6.4.1, 3.6.4.2, 3.6.4.3, 3.6.4.4, 3.6.4.5, 3.6.4.6, 3.6.4.7, 3.6.4.8, 3.6.4.9, 3.6.4.10, 3.6.4.11, 3.6.1.- | - | -
rxn00063: ATP pyrophosphohydrolase | H2O + ATP -> PPi + AMP | cytosol | 3.6.1.8 | - | -
rxn00065: ATP pyrophosphate-lyase (cyclizing) | ATP -> PPi + cAMP | cytosol | 4.6.1.1 | - | -
rxn00140: Adenosine 3',5'-phosphate 5'-nucleotidohydrolase | H2O + cAMP -> AMP | cytosol | 3.1.4.17 | - | -
rxn00097: ATP:AMP phosphotransferase | ATP + AMP <-> 2 ADP | cytosol | 2.7.4.3 | - | -
rxn00114: ATP:carbamate phosphotransferase | ATP + CO2 + NH3 <-> ADP + H+ + Carbamoylphosphate | cytosol | 2.7.2.2 | - | -
rxn00131: AMP phosphoribohydrolase | H2O + AMP <-> ribose-5-phosphate + Adenine | cytosol | 3.2.2.4 | - | -
rxn00139: AMP:pyrophosphate phosphoribosyltransferase | PRPP + Adenine -> PPi + AMP | cytosol | 2.4.2.7, 2.4.2.8 | - | -
rxn00927: Adenosine ribohydrolase | H2O + Adenosine <-> D-Ribose + Adenine | cytosol | 3.2.2.1, 3.2.2.7, 3.2.2.8 | - | -
rxn01226: Guanosine ribohydrolase | H2O + Guanosine <-> D-Ribose + Guanine | cytosol | 3.2.2.1, 3.2.2.8 | - | -
rxn01299: Inosine ribohydrolase | H2O + Inosine <-> D-Ribose + HYXN | cytosol | 3.2.2.1, 3.2.2.2, 3.2.2.8 | - | -
rxn01545: Xanthosine ribohydrolase | H2O + Xanthosine <-> D-Ribose + XAN | cytosol | 3.2.2.1, 3.2.2.8 | - | -
rxn01297: Xanthine:NAD+ oxidoreductase | H2O + NAD + HYXN <-> NADH + H+ + XAN | cytosol | 1.17.1.4, 1.1.1.204 | - | -
rxn01522: xanthine:NAD+ oxidoreductase | H2O + NAD + XAN -> NADH + H+ + Urate | cytosol | 1.17.1.4, 1.1.1.204 | - | -
rxn01544: XMP:pyrophosphate phosphoribosyltransferase | PRPP + XAN -> PPi + XMP | cytosol | 2.4.2.22, 2.4.2.8 | - | -
rxn00834: IMP:NAD+ oxidoreductase | H2O + NAD + IMP <-> NADH + H+ + XMP | cytosol | 1.1.1.205 | - | -
rxn00916: Xanthosine-5'-phosphate:ammonia ligase (AMP-forming) | ATP + NH3 + XMP <-> PPi + AMP + H+ + GMP | cytosol | 6.3.4.1, 6.3.5.2 | - | -
rxn00239: ATP:(d)GMP phosphotransferase | ATP + GMP <-> ADP + GDP | cytosol | 2.7.4.8 | - | -
rxn00913: Guanosine 5'-monophosphate phosphohydrolase | H2O + GMP -> Phosphate + H+ + Guanosine | cytosol | 3.1.3.5, 3.1.3.5 | - | -
rxn01548: guanosine:orthophosphate ribosyltransferase | Phosphate + H+ + Guanosine <-> Guanine + Ribose 1-phosphate | cytosol | 2.4.2.1, 2.4.2.15 | - | -
rxn00915: GMP:pyrophosphate phosphoribosyltransferase | PRPP + Guanine -> PPi + GMP | cytosol | 2.4.2.7, 2.4.2.8, 2.4.2.22 | - | -
rxn01225: Guanine aminohydrolase | H2O + H+ + Guanine -> NH3 + XAN | cytosol | 3.5.4.3 | - | -
rxn01649: Xanthosine:orthophosphate ribosyltransferase | Phosphate + H+ + Xanthosine <-> XAN + Ribose 1-phosphate | cytosol | 2.4.2.1 | - | -
rxn01138: Adenosine:orthophosphate ribosyltransferase | Phosphate + H+ + Adenosine <-> Adenine + Ribose 1-phosphate | cytosol | 2.4.2.1 | - | -
rxn01859: Deoxyadenosine:orthophosphate ribosyltransferase | Phosphate + H+ + Deoxyadenosine <-> Adenine + deoxyribose-1-phosphate | cytosol | 2.4.2.1, 2.4.2.4 | - | -
rxn01446: Deoxyguanosine:orthophosphate ribosyltransferase | Phosphate + H+ + Deoxyguanosine <-> Guanine + deoxyribose-1-phosphate | cytosol | 2.4.2.1, 2.4.2.4 | - | -
rxn01985: Deoxyinosine:orthophosphate ribosyltransferase | Phosphate + H+ + Deoxyinosine <-> HYXN + deoxyribose-1-phosphate | cytosol | 2.4.2.1, 2.4.2.4 | - | -
rxn00836: IMP:pyrophosphate phosphoribosyltransferase | PRPP + HYXN -> PPi + IMP | cytosol | 2.4.2.8 | - | -
rxn00831: Inosine 5'-monophosphate phosphohydrolase | H2O + IMP -> Phosphate + H+ + Inosine | cytosol | 3.1.3.5, 3.1.3.5 | - | -
rxn01358: inosine:orthophosphate ribosyltransferase | Phosphate + H+ + Inosine <-> HYXN + Ribose 1-phosphate | cytosol | 2.4.2.1, 2.4.2.15 | - | -
rxn00832: IMP 1,2-hydrolase (decyclizing) | H2O + IMP <-> FAICAR | cytosol | 3.5.4.10 | - | -
rxn00838: IMP:L-aspartate ligase (GDP-forming) | GTP + L-Aspartate + IMP <-> Phosphate + GDP + 2 H+ + Adenylosuccinate | cytosol | 6.3.4.4 | - | -
rxn00800: N6-(1,2-Dicarboxyethyl)AMP AMP-lyase | Adenylosuccinate <-> AMP + Fumarate | cytosol | 4.3.2.2 | - | -
rxn03136: 1-(5'-Phosphoribosyl)-5-amino-4-(N-succinocarboxamide)-imidazole | SAICAR <-> Fumarate + AICAR | cytosol | 4.3.2.2 | - | -
rxn03137: 10-Formyltetrahydrofolate:5'-phosphoribosyl-5-amino-4- | 10-Formyltetrahydrofolate + AICAR -> Tetrahydrofolate + FAICAR | cytosol | 2.1.2.3 | - | -
rxn00917: Xanthosine-5'-phosphate:L-glutamine amido-ligase (AMP-forming) | H2O + ATP + L-Glutamine + XMP -> PPi + AMP + L-Glutamate + H+ + GMP | cytosol | 6.3.5.2 | - | -
rxn01961: Xanthosine 5'-phosphate phosphohydrolase | H2O + XMP -> Phosphate + H+ + Xanthosine | cytosol | 3.1.3.5, 3.1.3.5 | - | -
rxn00132: Adenosine 5'-monophosphate phosphohydrolase | H2O + AMP -> Phosphate + H+ + Adenosine | cytosol | 3.1.3.5, 3.1.3.5 | - | -
rxn00136: P1,P3-Bis(5'-adenosyl) triphosphate adenylohydrolase | H2O + ApppA -> ADP + AMP | cytosol | 3.6.1.29 | - | -
rxn00301: Guanosine 5'-triphosphate pyrophosphohydrolase | H2O + GTP -> PPi + GMP | cytosol | 3.6.1.8, 3.6.1.19 | - | -
rxn00303: ATP:GTP 3'-pyrophosphotransferase | ATP + GTP -> AMP + Guanosine 5'-triphosphate,3'-diphosphate | cytosol | 2.7.6.5 | - | -
rxn02449: Guanosine 3'-diphosphate 5'-triphosphate 5'-phosphohydrolase | H2O + Guanosine 5'-triphosphate,3'-diphosphate -> Phosphate + H+ + Guanosine 3',5'-bis(diphosphate) | cytosol | 3.6.1.11, 3.6.1.40 | - | -
rxn00242: Guanosine-3',5'-bis(diphosphate) 3'-pyrophosphohydrolase | H2O + Guanosine 3',5'-bis(diphosphate) -> PPi + GDP | cytosol | 3.1.7.2 | - | -
rxn00304: GTP:pyruvate O2-phosphotransferase | GDP + Phosphoenolpyruvate -> Pyruvate + GTP | cytosol | 2.7.1.40 | - | -
rxn00307: GTP pyrophosphate-lyase (cyclizing) | GTP -> PPi + cGMP | cytosol | 4.6.1.1, 4.6.1.2 | - | -
rxn00514: Inosine 5'-triphosphate pyrophosphohydrolase | H2O + ITP -> PPi + IMP | cytosol | 3.6.1.8, 3.6.1.19 | - | -
rxn00562: (-)-Ureidoglycolate urea-lyase | Ureidoglycolate -> Glyoxalate + Urea | cytosol | 4.3.2.3 | - | -
rxn00775: ADPribose ribophosphohydrolase | H2O + ADPribose -> AMP + ribose-5-phosphate | cytosol | 3.6.1.13 | - | -
rxn00790: 5-Phosphoribosylamine:pyrophosphate phosphoribosyltransferase | H2O + L-Glutamine + PRPP -> PPi + L-Glutamate + 5-Phosphoribosylamine | cytosol | 2.4.2.14 | - | -
rxn02895: 5-Phospho-D-ribosylamine:glycine ligase (ADP-forming) | ATP + Glycine + 5-Phosphoribosylamine -> ADP + Phosphate + H+ + GAR | cytosol | 6.3.4.13 | - | -
rxn03004: 10-Formyltetrahydrofolate:5'-phosphoribosylglycinamide | 10-Formyltetrahydrofolate + GAR -> H+ + Tetrahydrofolate + N-Formyl-GAR | cytosol | 2.1.2.2 | - | -
rxn03084: 5'-Phosphoribosylformylglycinamide:L-glutamine amido-ligase | H2O + ATP + L-Glutamine + N-Formyl-GAR -> ADP + Phosphate + L-Glutamate + H+ + 5'-Phosphoribosylformylglycinamidine | cytosol | 6.3.5.3 | - | -
rxn02937: 2-(Formamido)-N1-(5-phosphoribosyl)acetamidine cyclo-ligase | ATP + 5'-Phosphoribosylformylglycinamidine <-> ADP + Phosphate + H+ + AIR | cytosol | 6.3.3.1 | - | -
rxn00918: P1,P4-Bis(5'-nucleosyl)-tetraphosphate nucleotidohydrolase | H2O + GppppG -> GTP + GMP | cytosol | 3.6.1.17 | - | -
rxn02020: P1,P4-Bis(5'-nucleosyl)-tetraphosphate nucleotidohydrolase | H2O + XppppX -> XMP + XTP | cytosol | 3.6.1.17 | - | -
rxn01962: XTP pyrophosphohydrolase | H2O + XTP -> PPi + XMP | cytosol | 3.6.1.19 | - | -
rxn02518: 2'-Deoxyinosine-5'-triphosphate pyrophosphohydrolase | H2O + dITP -> PPi + dIMP | cytosol | 3.6.1.19 | - | -
rxn02521: 2',3'-Cyclic AMP 3'-nucleotidohydrolase | H2O + 2',3'-Cyclic AMP -> 3'-AMP | cytosol | 3.1.4.16 | - | -
rxn01139: 3'-Adenosine monophosphate phosphohydrolase | H2O + 3'-AMP -> Phosphate + H+ + Adenosine | cytosol | 3.1.3.6 | - | -
rxn03039: 1-(5'-Phosphoribosyl)-5-amino-4-imidazolecarboxamide:pyrophosphate | PRPP + 5-Amino-4-imidazolecarboxyamide -> PPi + AICAR | cytosol | 2.4.2.7 | - | -
rxn03147: 1-(5-Phosphoribosyl)-5-amino-4-carboxyimidazole:L-aspartate ligase | ATP + L-Aspartate + 5'-Phosphoribosyl-4-carboxy-5-aminoimidazole -> ADP + Phosphate + 2 H+ + SAICAR | cytosol | 6.3.2.6 | - | -
rxn03483: 2',3'-Cyclic GMP 3'-nucleotidohydrolase | H2O + 2',3'-Cyclic GMP -> Gp | cytosol | 3.1.4.16 | - | -
rxn01549: Guanosine 3'-phosphate phosphohydrolase | H2O + Gp -> Phosphate + H+ + Guanosine | cytosol | 3.1.3.6 | - | -
rxn05115: 5-carboxyamino-1-(5-phospho-D-ribosyl)imidazole carboxymutase | 5'-Phosphoribosyl-4-carboxy-5-aminoimidazole -> H+ + 5-phosphoribosyl-5-carboxyaminoimidazole | cytosol | 5.4.99.18 | - | -
rxn05233: Ribonucleotide reductase: GDP | GDP + trdrd -> H2O + dGDP + trdox | cytosol | 1.17.4.1 | - | -
rxn01354: dATP:pyruvate O2-phosphotransferase | Phosphoenolpyruvate + dGDP -> Pyruvate + dGTP | cytosol | 2.7.1.40 | - | -
rxn01351: 2'-Deoxyguanosine 5'-triphosphate pyrophosphohydrolase | H2O + dGTP -> PPi + dGMP | cytosol | 3.6.1.19 | - | -
rxn01445: 2'-Deoxyguanosine 5'-monophosphate phosphohydrolase | H2O + dGMP -> Phosphate + H+ + Deoxyguanosine | cytosol | 3.1.3.5, 3.1.3.5 | - | -
rxn01352: dGTP triphosphohydrolase | H+ + Deoxyguanosine + Triphosphate -> H2O + dGTP | cytosol | 3.1.5.1 | - | -
rxn01509: ATP:(d)GMP phosphotransferase | ATP + dGMP <-> ADP + dGDP | cytosol | 2.7.4.12, 2.7.4.8 | - | -
rxn05234: Ribonucleotide reductase: GTP | GTP + trdrd -> H2O + dGTP + trdox | cytosol | 1.17.4.2 | - | -
rxn00095: P1,P4-Bis(5'-nucleosyl)-tetraphosphate nucleotidebisphosphohydrolase | H2O + AppppA -> 2 ADP | cytosol | 3.6.1.41 | - | -
rxn00096: ADP:ATP adenylyltransferase | Phosphate + H+ + AppppA -> ATP + ADP | cytosol | 2.7.7.53 | - | -
rxn00133: P1,P4-Bis(5'-adenosyl) tetraphosphate nucleotidohydrolase | H2O + AppppA -> ATP + AMP | cytosol | 3.6.1.17 | - | -
rxn00359: 3'-Phosphoadenylylsulfate nucleotidohydrolase | H2O + 3-phosphoadenylylsulfate -> Adenosine 3-5-bisphosphate + Sulfate + H+ | cytosol | 3.6.1.9, 3.6.2.2 | - | -
rxn00379: ATP:sulfate adenylyltransferase | ATP + Sulfate + H+ -> PPi + APS | cytosol | 2.7.7.4 | - | -
rxn00361: ATP:adenylylsulfate 3'-phosphotransferase | ATP + APS -> ADP + 3-phosphoadenylylsulfate | cytosol | 2.7.1.25 | - | -
rxn01184: APS:ATP adenylyltransferase | ATP + APS -> Sulfate + H+ + AppppA | cytosol | 2.7.7.53 | - | -